Lactobacillus rhamnosus strain 4B15 (Tjmoutinho/Lactobacillus): Exchange and demand reactions
Organism: Lacticaseibacillus rhamnosus
104 reactions.

Boundary reactions, extracellular, both ways: H+; L-methionine R-oxide; Pb; Glycine; L-alanylglycine; ala-L-Thr-L; ala-L-glu-L; Salicin; Cd2+; GLUM; D-Fructose; Glycerol-3-phosphate; H2O; Cu2+; D-Mannitol; Cys-Gly; GLCN; NH3; hexanesulfonate; Fe2+; Maltose; Glycerol; Gly-Met; Phosphate; L-Methionine; Choline sulfate; Zn2+; Choline; ala-L-asp-L; Sucrose; Melibiose; ethanesulfonate; Dulcose; Taurine; Gly-Phe; D-Serine; L-Serine; Xylose; D-Methionine; N-Acetyl-D-glucosamine; Butyro-betaine; Gly-Cys; Ursin; LACT; XAN; Gly-Gln; Riboflavin; Amylotriose; Sorbitol; D-Alanine; Mg; D-Mannose; Isethionate; butanesulfonate; L-Lysine; BET; Gly-Tyr; fe3; Na+; Mn2+; Co2+; ARSENOBETAINE; L-Methionine S-oxide; Hg2+; Ala-Leu; L-Cysteate; gly-asp-L; D-Glucose; MOPS; TRHL; crotonobetaine; Sulfoacetate; gly-pro-L; Maltohexaose; Gly-Leu; O2; gly-glu-L; methanesulfonate; Ala-Gln; Uracil; L-Glutamine; met-L-ala-L; gly-asn-L; K+; Ala-His; Thiamin; CELB; L-Inositol; CO2; Folate; Heme; Cl-; PAN; Nicotinamide ribonucleotide; L-Tryptophan; Spermidine; ocdca; Menaquinone 7; Ca2+; L-Valine; L-Arginine; Sulfate; L-Isoleucine.
Boundary reactions, cytosol, both ways: Biomass.